One subsystem of iCN718 strain model 980514.3, a genome-scale metabolic model of Acinetobacter baumannii strain 980514.3: 6 reactions and 14 genes.

reaction | equation | compartment | EC | gene rule | PMID
Fructose-1-phosphate kinase | ATP C10H12N5O13P3 + D-Fructose 1-phosphate → ADP C10H12N5O10P2 + D-Fructose 1,6-bisphosphate + H+ | cytosol | 2.7.1.56 | ABAYE1613 | -
D Fructose 1 phosphate D glyceraldehyde 3 phosphate lyase | D-Fructose 1-phosphate → Dihydroxyacetone phosphate + D-Glyceraldehyde | cytosol | 4.1.2.13 | ABAYE2088 | -
L-fuculose 1-phosphate aldolase | L-Fuculose 1-phosphate ⇌ Dihydroxyacetone phosphate + L-Lactaldehyde | cytosol | 4.1.2.17 | ABAYE3670 | -
Phosphomannomutase | D-Mannose 1-phosphate ⇌ D-Mannose 6-phosphate | cytosol | 5.4.2.8 | ABAYE2928 or ABAYE3800 | -
Mannose-6-phosphate isomerase | D-Mannose 6-phosphate ⇌ D-Fructose 6-phosphate | cytosol | 5.3.1.8 | - | -
L-sorbosone dehydrogenase | NADP+ + D-Sorbitol 6-phosphate ⇌ H+ + NADPH + Sorbose 1-phosphate | cytosol | - | ABAYE0043 or ABAYE0109 or ABAYE0479 or ABAYE2589 or ABAYE2607 or ABAYE2613 or ABAYE2845 or ABAYE3187 or ABAYE3378 | -

Genes: ABAYE1613, ABAYE2088, ABAYE2928, ABAYE3800, ABAYE0043, ABAYE0109, ABAYE0479, ABAYE2589, ABAYE2607, ABAYE2613, ABAYE2845, ABAYE3187, ABAYE3378, ABAYE3670

Subsystem: Fructose and mannose metabolism